# Lipoic acid metabolism - Mycobacterium sp. djl-10
KEGG pathway myj00785
Organism: Mycobacterium sp. djl-10 (Prokaryotes > Bacteria > Actinomycetota > Mycobacterium)
Derived from the reference map by orthology, which does not show that the pathway is active here.
Only part of this genome's gene assignments is listed here.
Class: Metabolism > Metabolism of cofactors and vitamins

[Pyruvate oxidation, pyruvate => acetyl-CoA (module M00307, complete in this genome)]
Step 1: Pyruvate + Thiamin diphosphate => 2-(alpha-Hydroxyethyl)thiamine diphosphate. Pyruvate + Thiamin diphosphate <=> 2-(alpha-Hydroxyethyl)thiamine diphosphate + CO2 (R00014, EC 1.2.4.1). Catalysed by pyruvate dehydrogenase E1 component: BCA37_28200.
Step 2: 2-(alpha-Hydroxyethyl)thiamine diphosphate + Enzyme N6-(lipoyl)lysine <=> [Dihydrolipoyllysine-residue acetyltransferase] S-acetyldihydrolipoyllysine + Thiamin diphosphate (R03270, EC 1.2.4.1). Catalysed by pyruvate dehydrogenase E1 component: BCA37_28200.
Step 3: [Dihydrolipoyllysine-residue acetyltransferase] S-acetyldihydrolipoyllysine => Acetyl-CoA + Enzyme N6-(dihydrolipoyl)lysine. Acetyl-CoA + Enzyme N6-(dihydrolipoyl)lysine <=> CoA + [Dihydrolipoyllysine-residue acetyltransferase] S-acetyldihydrolipoyllysine (R02569, EC 2.3.1.12). Catalysed by pyruvate dehydrogenase E2 component (dihydrolipoyllysine-residue acetyltransferase): BCA37_16940.
  Alternative to steps 1-3: Pyruvate => Acetyl-CoA. Pyruvate + CoA + NAD+ <=> Acetyl-CoA + CO2 + NADH + H+ (R00209, EC 1.2.1.104). Catalysed by pyruvate dehydrogenase E1 component: BCA37_28200; dihydrolipoyl dehydrogenase: BCA37_06275; pyruvate dehydrogenase E2 component (dihydrolipoyllysine-residue acetyltransferase): BCA37_16940.
Step 4: Enzyme N6-(dihydrolipoyl)lysine <=> Enzyme N6-(lipoyl)lysine. Enzyme N6-(dihydrolipoyl)lysine + NAD+ <=> Enzyme N6-(lipoyl)lysine + NADH + H+ (R07618, EC 1.8.1.4). Catalysed by dihydrolipoyl dehydrogenase: BCA37_06275.

[Lipoic acid biosynthesis, plants and bacteria, octanoyl-ACP => dihydrolipoyl-E2/H (module M00881, complete in this genome)]
Step 1: Octanoyl-[acp] => [Lipoyl-carrier protein E2]-N6-octanoyl-L-lysine. Reaction R12427.
Step 2: [Lipoyl-carrier protein E2]-N6-octanoyl-L-lysine => Enzyme N6-(dihydrolipoyl)lysine. [Lipoyl-carrier protein E2]-N6-octanoyl-L-lysine + [Fe-S] cluster scaffold protein carrying a [4Fe-4S]2+ cluster + 2 S-Adenosyl-L-methionine + 2 Reduced [2Fe-2S] ferredoxin + 8 H+ <=> Enzyme N6-(dihydrolipoyl)lysine + [Fe-S] cluster scaffold protein + 2 Hydrogen sulfide + 4 Fe2+ + 2 L-Methionine + 2 5'-Deoxyadenosine + 2 Oxidized [2Fe-2S] ferredoxin (R12423, EC 2.8.1.8). Catalysed by lipoyl synthase: BCA37_19670.
Step 3: From the substrate of step 1: Octanoyl-[acp] => [Glycine cleavage system H]-N6-octanoyl-L-lysine. Reaction R12428.
Step 4: [Glycine cleavage system H]-N6-octanoyl-L-lysine => Dihydrolipoylprotein. [Glycine cleavage system H]-N6-octanoyl-L-lysine + [Fe-S] cluster scaffold protein carrying a [4Fe-4S]2+ cluster + 2 S-Adenosyl-L-methionine + 2 Reduced [2Fe-2S] ferredoxin + 8 H+ <=> Dihydrolipoylprotein + [Fe-S] cluster scaffold protein + 2 Hydrogen sulfide + 4 Fe2+ + 2 L-Methionine + 2 5'-Deoxyadenosine + 2 Oxidized [2Fe-2S] ferredoxin (R12424, EC 2.8.1.8). Catalysed by lipoyl synthase: BCA37_19670.

[Further reactions]
  Dihydrolipoylprotein <=> Lipoylprotein. Dihydrolipoylprotein + NAD+ <=> Lipoylprotein + NADH + H+ (R03815, EC 1.8.1.4). Catalysed by dihydrolipoyl dehydrogenase: BCA37_06275.
  2-Oxoglutarate + Thiamin diphosphate => 3-Carboxy-1-hydroxypropyl-ThPP. 2-Oxoglutarate + Thiamin diphosphate <=> 3-Carboxy-1-hydroxypropyl-ThPP + CO2 (R00621, EC 1.2.4.2). Catalysed by multifunctional 2-oxoglutarate metabolism enzyme: kgd (BCA37_23855).
  3-Carboxy-1-hydroxypropyl-ThPP + Enzyme N6-(lipoyl)lysine <=> [Dihydrolipoyllysine-residue succinyltransferase] S-succinyldihydrolipoyllysine + Thiamin diphosphate (R03316, EC 1.2.4.2). Catalysed by multifunctional 2-oxoglutarate metabolism enzyme: kgd.
  Links Thiamin diphosphate + 3-Methyl-2-oxobutanoic acid and 2-Methyl-1-hydroxypropyl-ThPP. 3-Methyl-2-oxobutanoic acid + Thiamin diphosphate <=> 2-Methyl-1-hydroxypropyl-ThPP + CO2 (R07599, EC 1.2.4.4). Catalysed by 2-oxoisovalerate dehydrogenase E1 component: BCA37_04225.
  Links 2-Methyl-1-hydroxypropyl-ThPP + Enzyme N6-(lipoyl)lysine and Thiamin diphosphate + [Dihydrolipoyllysine-residue (2-methylpropanoyl)transferase] S-(2-methylpropanoyl)dihydrolipoyllysine. 2-Methyl-1-hydroxypropyl-ThPP + Enzyme N6-(lipoyl)lysine <=> [Dihydrolipoyllysine-residue (2-methylpropanoyl)transferase] S-(2-methylpropanoyl)dihydrolipoyllysine + Thiamin diphosphate (R07600, EC 1.2.4.4). Catalysed by 2-oxoisovalerate dehydrogenase E1 component: BCA37_04225.
  Links Thiamin diphosphate + 4-Methyl-2-oxopentanoate and 3-Methyl-1-hydroxybutyl-ThPP. 4-Methyl-2-oxopentanoate + Thiamin diphosphate <=> 3-Methyl-1-hydroxybutyl-ThPP + CO2 (R07601, EC 1.2.4.4). Catalysed by 2-oxoisovalerate dehydrogenase E1 component: BCA37_04225.
  Links 3-Methyl-1-hydroxybutyl-ThPP + Enzyme N6-(lipoyl)lysine and Thiamin diphosphate + [Dihydrolipoyllysine-residue (2-methylpropanoyl)transferase] S-(3-methylbutanoyl)dihydrolipoyllysine. 3-Methyl-1-hydroxybutyl-ThPP + Enzyme N6-(lipoyl)lysine <=> [Dihydrolipoyllysine-residue (2-methylpropanoyl)transferase] S-(3-methylbutanoyl)dihydrolipoyllysine + Thiamin diphosphate (R07602, EC 1.2.4.4). Catalysed by 2-oxoisovalerate dehydrogenase E1 component: BCA37_04225.
  Links Thiamin diphosphate + (S)-3-Methyl-2-oxopentanoic acid and 2-Methyl-1-hydroxybutyl-ThPP. (S)-3-Methyl-2-oxopentanoic acid + Thiamin diphosphate <=> 2-Methyl-1-hydroxybutyl-ThPP + CO2 (R07603, EC 1.2.4.4). Catalysed by 2-oxoisovalerate dehydrogenase E1 component: BCA37_04225.
  Links 2-Methyl-1-hydroxybutyl-ThPP + Enzyme N6-(lipoyl)lysine and Thiamin diphosphate + [Dihydrolipoyllysine-residue (2-methylpropanoyl)transferase] S-(2-methylbutanoyl)dihydrolipoyllysine. 2-Methyl-1-hydroxybutyl-ThPP + Enzyme N6-(lipoyl)lysine <=> [Dihydrolipoyllysine-residue (2-methylpropanoyl)transferase] S-(2-methylbutanoyl)dihydrolipoyllysine + Thiamin diphosphate (R07604, EC 1.2.4.4). Catalysed by 2-oxoisovalerate dehydrogenase E1 component: BCA37_04225.
  [Dihydrolipoyllysine-residue succinyltransferase] S-succinyldihydrolipoyllysine => Succinyl-CoA + Enzyme N6-(dihydrolipoyl)lysine. Succinyl-CoA + Enzyme N6-(dihydrolipoyl)lysine <=> CoA + [Dihydrolipoyllysine-residue succinyltransferase] S-succinyldihydrolipoyllysine (R02570, EC 2.3.1.61). Catalysed by multifunctional 2-oxoglutarate metabolism enzyme: kgd.

[Modules complete in this genome]
  Pyruvate oxidation, pyruvate => acetyl-CoA (M00307)
  Lipoic acid biosynthesis, plants and bacteria, octanoyl-ACP => dihydrolipoyl-E2/H (M00881)
